One subsystem of S. cerevisiae genome-scale model (desmondlun/MOST), a genome-scale metabolic model of an organism or community that the file does not name: 21 reactions.

1. Probable ribokinase, EC 2.7.1.15
   ATP + D-ribose => ADP + D-ribose 5-phosphate  (cytosol)

2. Ribose-5-phosphate isomerase, EC 5.3.1.6
   D-ribulose 5-phosphate <=> D-ribose 5-phosphate  (cytosol)

3. Transketolase 2, EC 2.2.1.1
   D-ribose 5-phosphate + D-xylulose 5-phosphate <=> D-glyceraldehyde 3-phosphate + sedoheptulose 7-phosphate  (cytosol)

4. Transketolase 2, EC 2.2.1.1
   D-erythrose 4-phosphate + D-xylulose 5-phosphate <=> beta-D-fructofuranose 6-phosphate + D-glyceraldehyde 3-phosphate  (cytosol)

5. Transketolase 1, EC 2.2.1.1
   D-erythrose 4-phosphate + D-xylulose 5-phosphate <=> beta-D-fructofuranose 6-phosphate + D-glyceraldehyde 3-phosphate  (cytosol)

6. Transaldolase, EC 2.2.1.2
   D-glyceraldehyde 3-phosphate + sedoheptulose 7-phosphate <=> beta-D-fructofuranose 6-phosphate + D-erythrose 4-phosphate  (cytosol)

7. Putative transaldolase, EC 2.2.1.2
   D-glyceraldehyde 3-phosphate + sedoheptulose 7-phosphate <=> beta-D-fructofuranose 6-phosphate + D-erythrose 4-phosphate  (cytosol)

8. Transketolase 1, EC 2.2.1.1
   D-ribose 5-phosphate + D-xylulose 5-phosphate <=> D-glyceraldehyde 3-phosphate + sedoheptulose 7-phosphate  (cytosol)

9. Phosphoglucomutase-1, EC 5.4.2.2
   D-ribose 1-phosphate <=> D-ribose 5-phosphate  (cytosol)

10. Phosphoglucomutase-2, EC 5.4.2.2
   D-ribose 1-phosphate <=> D-ribose 5-phosphate  (cytosol)

11. Probable ribokinase, EC 2.7.1.15
   ATP + deoxyribose => 2-deoxy-D-ribose 5-phosphate + ADP  (cytosol)

12. Phosphoglucomutase-1, EC 5.4.2.2
   D-glucose 1-phosphate <=> alpha-D-glucose 6-phosphate  (cytosol)

13. Glucose-6-phosphate 1-dehydrogenase, EC 1.1.1.49
   alpha-D-glucose 6-phosphate + NADP(+) <=> 6-O-phosphono-D-glucono-1,5-lactone + NADPH  (cytosol)

14. Probable 6-phosphogluconolactonase 1, EC 3.1.1.31
   6-O-phosphono-D-glucono-1,5-lactone => 6-phospho-D-gluconate  (cytosol)

15. 6-phosphogluconate dehydrogenase, decarboxylating 2, EC 1.1.1.44
   6-phospho-D-gluconate + NADP(+) => CO2 + D-ribulose 5-phosphate + NADPH  (cytosol)

16. Ribulose-phosphate 3-epimerase, EC 5.1.3.1
   D-ribulose 5-phosphate <=> D-xylulose 5-phosphate  (cytosol)

17. 6-phosphogluconate dehydrogenase, decarboxylating 1, EC 1.1.1.44
   6-phospho-D-gluconate + NADP(+) => CO2 + D-ribulose 5-phosphate + NADPH  (cytosol)

18. Probable 6-phosphogluconolactonase 2, EC 3.1.1.31
   6-O-phosphono-D-glucono-1,5-lactone => 6-phospho-D-gluconate  (cytosol)

19. Probable 6-phosphogluconolactonase 3, EC 3.1.1.31
   6-O-phosphono-D-glucono-1,5-lactone => 6-phospho-D-gluconate  (cytosol)

20. Probable 6-phosphogluconolactonase 4, EC 3.1.1.31
   6-O-phosphono-D-glucono-1,5-lactone => 6-phospho-D-gluconate  (cytosol)

21. Phosphoglucomutase-2, EC 5.4.2.2
   D-glucose 1-phosphate <=> alpha-D-glucose 6-phosphate  (cytosol)

Subsystem: Pentose phosphate pathway